Inositol phosphate metabolism - Klebsiella pneumoniae subsp. rhinoscleromatis SB3432
KEGG pathway kpr00562
Organism: Klebsiella pneumoniae subsp. rhinoscleromatis SB3432 (Prokaryotes > Bacteria > Enterobacteria > Klebsiella)
The steps and any description are KEGG's general ones. This genome's genes are matched to them by orthology.
Class: Metabolism > Carbohydrate metabolism

[Reactions]
1D-myo-Inositol 3-phosphate => myo-Inositol. 1D-myo-Inositol 3-phosphate + H2O <=> myo-Inositol + Orthophosphate (R01187, EC 3.1.3.25). Catalysed by myo-inositol-1(or 4)-monophosphatase: unnamed protein product (KPR_0435), unnamed protein product (KPR_3949), suhB (KPR_1410).
Inositol 1-phosphate => myo-Inositol. Inositol 1-phosphate + H2O <=> myo-Inositol + Orthophosphate (R01185, EC 3.1.3.25). Catalysed by myo-inositol-1(or 4)-monophosphatase: unnamed protein product, suhB.
myo-Inositol <=> 2,4,6/3,5-Pentahydroxycyclohexanone. myo-Inositol + NAD+ <=> 2,4,6/3,5-Pentahydroxycyclohexanone + NADH + H+ (R01183, EC 1.1.1.18). Catalysed by myo-inositol 2-dehydrogenase / D-chiro-inositol 1-dehydrogenase: iolG (KPR_0652), unnamed protein product (KPR_4054).
2,4,6/3,5-Pentahydroxycyclohexanone <=> 3D-3,5/4-Trihydroxycyclohexane-1,2-dione. 2,4,6/3,5-Pentahydroxycyclohexanone <=> 3D-3,5/4-Trihydroxycyclohexane-1,2-dione + H2O (R02782, EC 4.2.1.44). Catalysed by inosose dehydratase: iolE (KPR_0654), unnamed protein product (KPR_4057).
3D-3,5/4-Trihydroxycyclohexane-1,2-dione => 5-Deoxy-D-glucuronate. 3D-3,5/4-Trihydroxycyclohexane-1,2-dione + H2O <=> 5-Deoxy-D-glucuronate (R08603, EC 3.7.1.22). Catalysed by 3D-(3,5/4)-trihydroxycyclohexane-1,2-dione acylhydrolase (decyclizing): iolD (KPR_0651).
5-Deoxy-D-glucuronate <=> 2-Deoxy-5-keto-D-gluconic acid (R08503, EC 5.3.1.30). Catalysed by 5-deoxy-glucuronate isomerase: iolB (KPR_0648).
2-Deoxy-5-keto-D-gluconic acid => 2-Deoxy-5-keto-D-gluconic acid 6-phosphate. 2-Deoxy-5-keto-D-gluconic acid + ATP <=> 2-Deoxy-5-keto-D-gluconic acid 6-phosphate + ADP (R05661, EC 2.7.1.92). Catalysed by 5-dehydro-2-deoxygluconokinase: unnamed protein product (KPR_0650).
3-Oxopropanoate => Acetyl-CoA. 3-Oxopropanoate + CoA + NAD+ <=> Acetyl-CoA + CO2 + NADH + H+ (R00705, EC 1.2.1.18, 1.2.1.27). Catalysed by malonate-semialdehyde dehydrogenase (acetylating) / methylmalonate-semialdehyde dehydrogenase: mmsA (KPR_0647).
3-Oxopropanoate => Acetyl-CoA. 3-Oxopropanoate + CoA + NADP+ <=> Acetyl-CoA + CO2 + NADPH + H+ (R00706, EC 1.2.1.18). Catalysed by malonate-semialdehyde dehydrogenase (acetylating) / methylmalonate-semialdehyde dehydrogenase: mmsA.
Glycerone phosphate => D-Glyceraldehyde 3-phosphate. D-Glyceraldehyde 3-phosphate <=> Glycerone phosphate (R01015, EC 5.3.1.1). Catalysed by triosephosphate isomerase (TIM): tpiA (KPR_0352).
myo-Inositol 4-phosphate => myo-Inositol. myo-Inositol 4-phosphate + H2O <=> myo-Inositol + Orthophosphate (R01186, EC 3.1.3.25). Catalysed by myo-inositol-1(or 4)-monophosphatase: unnamed protein product, suhB.
Phytic acid => Inositol 1,2,3,5,6-pentakisphosphate. Phytic acid + H2O <=> Inositol 1,2,3,5,6-pentakisphosphate + Orthophosphate (R03372, EC 3.1.3.26). Catalysed by 4-phytase / acid phosphatase: unnamed protein product (KPR_3951).
1D-chiro-Inositol <=> 1-Keto-D-chiro-inositol. 1D-chiro-Inositol + NAD+ <=> 1-Keto-D-chiro-inositol + NADH + H+ (R09951, EC 1.1.1.369). Catalysed by myo-inositol 2-dehydrogenase / D-chiro-inositol 1-dehydrogenase: iolG, unnamed protein product.
1-Keto-D-chiro-inositol <=> 2,4,6/3,5-Pentahydroxycyclohexanone (R09952, EC 5.3.99.11). Catalysed by 2-keto-myo-inositol isomerase: unnamed protein product (KPR_0646).
